2676752.3 (emmamglass/Gardnerella_Pangenome): Purine metabolism
Organism: Bifidobacteriaceae bacterium NR044
67 reactions and 70 genes.
The model file names no subsystems; reactions are grouped by the subsystem or pathway that their identifiers have in BiGG, VMH, KEGG or MetaCyc, so a group may be only a fragment of its pathway.
The model names genes by KEGG entries, such as gva:HMPREF0424_0213. These are probably homologs, not this organism's own genes.

reaction | equation | compartment | EC | gene rule | PMID
rxn05844_c: Polyribonucleotide:Phosphate Guanylyltransferase | Phosphate → GDP | cytosol | 2.7.7.8 | gva:HMPREF0424_0213 | -
rxn05842_c: Polyribonucleotide:Phosphate Adenylyltransferase | Phosphate → ADP | cytosol | 2.7.7.8 | gva:HMPREF0424_0213 | -
rxn27685_c: Adenylokinase | ATP + AMP + H+ ⇌ 2 ADP | cytosol | 2.7.4.3 | gva:HMPREF0424_0272 | -
rxn30429_c: 2'-Deoxyguanosine 5'-diphosphate:oxidized-thioredoxin | GDP + trdrd ⇌ dGDP + H2O + trdox | cytosol | 1.17.4.1 | gva:HMPREF0424_0176 or gvh:HMPREF9231_0189 or kcr:Kcr_0134 or jpo:G7058_09485 | -
rxn32939_c: Dgmp Phosphotransferase | dGMP + ATP + H+ ⇌ ADP + dGDP | cytosol | 2.7.4.12, 2.7.4.8 | gva:HMPREF0424_0915 | -
rxn35430_c: dATP:pyruvate O2-phosphotransferase | Phosphoenolpyruvate + H+ + dGDP ⇌ Pyruvate + dGTP | cytosol | 2.7.1.40 | gva:HMPREF0424_0607 | -
rxn35442_c: GTP:pyruvate 2-O-phosphotransferase | GDP + Phosphoenolpyruvate + H+ ⇌ Pyruvate + GTP | cytosol | 2.7.1.40 | gva:HMPREF0424_0607 | -
rxn35439_c: dATP:pyruvate 2-O-phosphotransferase | Phosphoenolpyruvate + H+ + dADP ⇌ Pyruvate + dATP | cytosol | 2.7.1.40 | gva:HMPREF0424_0607 | -
rxn32974_c: 2'-Deoxyguanosine 5'-triphosphate diphosphohydrolase | H2O + dGTP → PPi + 2 H+ + dGMP | cytosol | 3.6.1.-, 3.6.1.19 | gva:HMPREF0424_0340 or cst:CLOST_0588 | -
rxn32378_c: 2'-Deoxyguanosine 5'-monophosphate phosphohydrolase | H2O + dGMP → Deoxyguanosine + Phosphate | cytosol | 3.1.3.5 | bana:BARAN1_0251 | -
rxn01352_c: dGTP triphosphohydrolase | H2O + dGTP ⇌ Triphosphate + Deoxyguanosine + H+ | cytosol | 3.1.5.1 | gva:HMPREF0424_1051 | -
rxn30428_c: 2'-Deoxyadenosine 5'-diphosphate:oxidized-thioredoxin | ADP + trdrd ⇌ H2O + dADP + trdox | cytosol | 1.17.4.1 | gva:HMPREF0424_0176 or gvh:HMPREF9231_0189 or kcr:Kcr_0134 or jpo:G7058_09485 | -
rxn32473_c: Atp:Damp Phosphotransferase | dAMP + ATP + H+ ⇌ dADP + ADP | cytosol | 2.7.4.11, 2.7.4.3 | gva:HMPREF0424_0272 | -
rxn05816_c: Deoxyadenosine 5'-Triphosphate:Dna Deoxynucleotidyltransferase (Dna-Directed) | PPi → dATP | cytosol | 2.7.7.7 | hho:HydHO_0530 or gva:HMPREF0424_0468 or gva:HMPREF0424_0044 or gva:HMPREF0424_0941 or sphd:HY78_02190 or gva:HMPREF0424_1114 or sti:Sthe_0940 or gva:HMPREF0424_0126 or gva:HMPREF0424_0617 or lsj:LSJ_0813c or gva:HMPREF0424_1271 or slj:EGC82_09120 | -
rxn05817_c: Deoxyguanosine 5'-Triphosphate:Dna Deoxynucleotidyltransferase (Dna-Directed) | PPi → dGTP | cytosol | 2.7.7.7 | hho:HydHO_0530 or gva:HMPREF0424_0468 or gva:HMPREF0424_0044 or gva:HMPREF0424_0941 or sphd:HY78_02190 or gva:HMPREF0424_1114 or sti:Sthe_0940 or gva:HMPREF0424_0126 or gva:HMPREF0424_0617 or lsj:LSJ_0813c or gva:HMPREF0424_1271 or slj:EGC82_09120 | -
rxn38266_c: AMP polynucleotidylexotransferase | PPi → ATP | cytosol | 2.7.7.19, 2.7.7.48, 2.7.7.6 | gva:HMPREF0424_0277 or gva:HMPREF0424_0914 or gva:HMPREF0424_1169 or gva:HMPREF0424_1168 | -
rxn05846_c: Gtp:Rna Guanylyltransferase (Dna-Directed) | PPi → GTP | cytosol | 2.7.7.48, 2.7.7.6 | gva:HMPREF0424_0277 or gva:HMPREF0424_0914 or gva:HMPREF0424_1169 or gva:HMPREF0424_1168 | -
rxn33490_c: Sulfate Adenylyltransferase | APS + PPi → ATP + Sulfate | cytosol | 2.7.7.4 | rpe:RPE_1761 or abq:ABAZ39_06030 or gak:X907_0578 or rpd:RPD_1153 or pmob:HG718_01310 | -
rxn27688_c: Adenylylsulfate Kinase | ATP + APS ⇌ 3-phosphoadenylylsulfate + ADP + H+ | cytosol | 2.7.1.25 | rpe:RPE_1761 or abq:ABAZ39_06030 or gak:X907_0578 or rpd:RPD_1153 or pmob:HG718_01310 | -
rxn38233_c: 3.6.4.9-RXN | H2O + ATP → ADP + Phosphate + H+ | cytosol | 3.6.1.15, 3.6.1.3, 3.6.1.5 | sta:STHERM_c14920 or opr:Ocepr_0567 or saf:SULAZ_1426 or cki:Calkr_2296 | -
rxn15018_c: Amp Phosphoribohydrolase | H2O + AMP ⇌ Adenine + alpha-D-Ribose 5-phosphate | cytosol | 3.2.2.4 | prag:EKN56_03970 | -
rxn38024_c: ADENPRIBOSYLTRAN-RXN | PRPP + Adenine → PPi + AMP + H+ | cytosol | 2.4.2.7, 2.4.2.8 | gva:HMPREF0424_0834 or syf:Synpcc7942_2454 or gva:HMPREF0424_1133 | -
rxn37586_c: N-Ribosyladenine Ribohydrolase | Adenosine + H2O ⇌ Adenine + beta-D-Ribofuranose | cytosol | 3.2.2.1, 3.2.2.7 | gvg:HMPREF0421_21146 or gva:HMPREF0424_1044 or gva:HMPREF0424_0577 | -
rxn37600_c: Inosinase | Inosine + H2O ⇌ HYXN + beta-D-Ribofuranose | cytosol | 3.2.2.1, 3.2.2.2 | gvg:HMPREF0421_21146 or gva:HMPREF0424_1044 or gva:HMPREF0424_0577 | -
rxn32969_c: Hypoxanthine Phosphoribosyltransferase | PRPP + HYXN → PPi + H+ + IMP | cytosol | 2.4.2.8 | gva:HMPREF0424_1133 | -
rxn27686_c: ADENYLOSUCCINATE-SYNTHASE-RXN | L-Aspartate + IMP + GTP → Adenylosuccinate + Phosphate + GDP + 2 H+ | cytosol | 6.3.4.4 | gva:HMPREF0424_0115 | -
rxn27708_c: 6-N-(1,2-dicarboxyethyl)AMP AMP-lyase | Adenylosuccinate ⇌ AMP + Fumarate | cytosol | 4.3.2.2 | gva:HMPREF0424_0707 | -
rxn35698_c: 6-N-(1,2-Dicarboxyethyl)Amp Amp-Lyase | SAICAR ⇌ Fumarate + AICAR | cytosol | 4.3.2.2 | gva:HMPREF0424_0707 | -
rxn27692_c: 10-Formyltetrahydrofolate:5'-phosphoribosyl-5-amino-4- | 10-Formyltetrahydrofolate + AICAR ⇌ FAICAR + Tetrahydrofolate | cytosol | 2.1.2.3 | gva:HMPREF0424_0832 | -
rxn32750_c: Phosphoribosylglycinamide Formyltransferase | 10-Formyltetrahydrofolate + GAR ⇌ H+ + Tetrahydrofolate + N-Formyl-GAR | cytosol | 2.1.2.2 | gva:HMPREF0424_1029 | -
rxn32174_c: Phosphoribosylformylglycinamidine Synthase | H2O + ATP + L-Glutamine + N-Formyl-GAR → ADP + Phosphate + L-Glutamate + H+ + 5'-Phosphoribosylformylglycinamidine | cytosol | 6.3.5.3 | gva:HMPREF0424_1031 | -
rxn32851_c: Phosphoribosylformylglycinamidine Cyclo-Ligase | 5'-Phosphoribosylformylglycinamidine + ATP ⇌ AIR + ADP + Phosphate + H+ | cytosol | 6.3.3.1 | ruk:A4V00_16220 or erm:EYR00_11420 or gvh:HMPREF9231_0692 | -
rxn05114_c: 5-Amino-1-(5-Phospho-D-Ribosyl)Imidazole:Carbon-Dioxide Ligase (Adp-Forming) | ATP + H2CO3 + AIR → 5-phosphoribosyl-5-carboxyaminoimidazole + ADP + Phosphate + 2 H+ | cytosol | 6.3.4.18 | gva:HMPREF0424_1039 | -
rxn30710_c: IMP 1,2-hydrolase (decyclizing) | FAICAR → H2O + IMP | cytosol | 2.1.2.3, 3.5.4.10 | gva:HMPREF0424_0832 | -
rxn27944_c: IMP dehydrogenase | H2O + NAD + IMP ⇌ XMP + NADH + H+ | cytosol | 1.1.1.205 | gva:HMPREF0424_0814 or gva:HMPREF0424_1082 | -
rxn27919_c: Gmp Synthetase | ATP + NH3 + XMP → GMP + PPi + AMP + 3 H+ | cytosol | 6.3.4.1, 6.3.5.2 | gva:HMPREF0424_0626 | -
rxn32176_c: Guanylate Kinase | ATP + H+ + GMP ⇌ ADP + GDP | cytosol | 2.7.4.8 | gva:HMPREF0424_0915 | -
rxn30908_c: 5'-AMP nucleotidase | H2O + GMP ⇌ Phosphate + Guanosine | cytosol | 3.1.3.5 | bana:BARAN1_0251 | -
rxn15229_c: Guanosine ribohydrolase | Guanosine + H2O ⇌ Guanine + beta-D-Ribofuranose | cytosol | 3.2.2.1 | gvg:HMPREF0421_21146 or gva:HMPREF0424_1044 or gva:HMPREF0424_0577 | -
rxn32386_c: Diphosphate 5-Phospho-Alpha-D-Ribosyltransferase | PRPP + Guanine → PPi + H+ + GMP | cytosol | 2.4.2.22, 2.4.2.7, 2.4.2.8 | gva:HMPREF0424_0834 or gva:HMPREF0424_0364 or syf:Synpcc7942_2454 or gva:HMPREF0424_1133 | -
rxn38134_c: GMP synthase | H2O + ATP + L-Glutamine + XMP → PPi + AMP + L-Glutamate + 3 H+ + GMP | cytosol | 6.3.5.2 | gva:HMPREF0424_0626 | -
rxn33762_c: Xanthosine 5'-Phosphate Phosphohydrolase | H2O + XMP → Phosphate + Xanthosine | cytosol | 3.1.3.5 | bana:BARAN1_0251 | -
rxn32246_c: RXN0-363 | Xanthosine + H2O ⇌ XAN + D-Ribose | cytosol | 3.2.2.1, 3.2.2.8 | gvg:HMPREF0421_21146 or gva:HMPREF0424_1044 or gva:HMPREF0424_0577 | -
rxn33365_c: Xmp:Pyrophosphate Phosphoribosyltransferase | PRPP + XAN → PPi + H+ + XMP | cytosol | 2.4.2.22, 2.4.2.8 | gva:HMPREF0424_0364 or gva:HMPREF0424_1133 | -
rxn30907_c: 5'-AMP nucleotidase | H2O + IMP ⇌ Phosphate + Inosine | cytosol | 3.1.3.5, 3.1.3.99 | bana:BARAN1_0251 | -
rxn28100_c: Glutamine Ribosylpyrophosphate 5-Phosphate Amidotransferase | H2O + L-Glutamine + PRPP → 5-Phosphoribosylamine + PPi + L-Glutamate + H+ | cytosol | 2.4.2.14 | gva:HMPREF0424_1032 | -
rxn27916_c: Phosphoribosylglycinamide Synthetase | ATP + Glycine + 5-Phosphoribosylamine → ADP + Phosphate + H+ + GAR | cytosol | 6.3.4.13 | gva:HMPREF0424_1034 | -
rxn03039_c: 1-(5'-Phosphoribosyl)-5-Amino-4-Imidazolecarboxamide:Pyrophosphate Phosphoribosyltransferase | 5-Amino-4-imidazolecarboxyamide + PRPP → AICAR + PPi + H+ | cytosol | 2.4.2.7 | gva:HMPREF0424_0834 or syf:Synpcc7942_2454 | -
rxn35429_c: Adenylate Cyclase, Nucleus | ATP → cAMP + PPi + H+ | cytosol | 4.6.1.1 | same:SAMCFNEI73_pA0217 or ter:Tery_3412 or arp:NIES39_A07050 or aba:Acid345_2395 | -
rxn35443_c: Guanylate Cyclase, Nucleus | GTP → cGMP + PPi + H+ | cytosol | 4.6.1.1, 4.6.1.2 | same:SAMCFNEI73_pA0217 or ter:Tery_3412 or arp:NIES39_A07050 or aba:Acid345_2395 | -
rxn33193_c: Gtp Diphosphokinase | ATP + GTP ⇌ Guanosine 5'-triphosphate,3'-diphosphate + AMP + 2 H+ | cytosol | 2.7.6.5 | gva:HMPREF0424_1091 or gva:HMPREF0424_0704 | -
rxn33412_c: Guanosine-5'-Triphosphate,3'-Diphosphate Pyrophosphatase | H2O + Guanosine 5'-triphosphate,3'-diphosphate → Guanosine 3',5'-bis(diphosphate) + Phosphate + H+ | cytosol | 3.6.1.11, 3.6.1.40 | gva:HMPREF0424_0667 | -
rxn33062_c: Guanosine-3',5'-bis(diphosphate) 3'-pyrophosphohydrolase | H2O + Guanosine 3',5'-bis(diphosphate) → PPi + GDP | cytosol | 3.1.7.2 | gva:HMPREF0424_0704 | -
rxn35431_c: APS:ATP adenylyltransferase | ATP + APS → AppppA + Sulfate + H+ | cytosol | 2.7.7.53 | noy:EXE57_16890 | -
rxn00133_c: P1,P4-Bis(5'-Adenosyl)-Tetraphosphate Adenylohydrolase | H2O + AppppA ⇌ ATP + AMP + H+ | cytosol | 3.6.1.17, 3.6.1.61 | pas:Pars_2202 | -
rxn35428_c: ADP:ATP adenylyltransferase | ATP + ADP → Phosphate + H+ + AppppA | cytosol | 2.7.7.53 | noy:EXE57_16890 | -
rxn02518_c: 2'-Deoxyinosine-5'-triphosphate pyrophosphohydrolase | dITP + H2O → dIMP + PPi + 2 H+ | cytosol | 3.6.1.-, 3.6.1.19 | gva:HMPREF0424_0340 or cst:CLOST_0588 | -
rxn33568_c: GTP diphosphohydrolase (diphosphate-forming) | H2O + GTP → PPi + 2 H+ + GMP | cytosol | 3.6.1.19, 3.6.1.8 | gva:HMPREF0424_0340 or cst:CLOST_0588 | -
rxn32148_c: Inosine 5'-triphosphate pyrophosphohydrolase | ITP + H2O → PPi + 2 H+ + IMP | cytosol | 3.6.1.-, 3.6.1.19, 3.6.1.8 | gva:HMPREF0424_0340 or cst:CLOST_0588 | -
rxn02020_c: P1,P4-Bis(5'-nucleosyl)-tetraphosphate nucleotidohydrolase | XppppX + H2O → H+ + XMP + XTP | cytosol | 3.6.1.17 | pas:Pars_2202 | -
rxn01962_c: XTP pyrophosphohydrolase | XTP + H2O → PPi + 2 H+ + XMP | cytosol | 3.6.1.-, 3.6.1.19, 3.6.1.66 | gva:HMPREF0424_0340 or cst:CLOST_0588 | -
rxn32324_c: Bis(5'-Nucleosyl)-Tetraphosphatase (Asymmetrical) | GppppG + H2O → GTP + H+ + GMP | cytosol | 3.6.1.17 | pas:Pars_2202 | -
rxn31973_c: 5'-Nucleotidase | H2O + AMP → Phosphate + Adenosine | cytosol | 3.1.3.5 | bana:BARAN1_0251 | -
rxn37546_c: Phosphoribosylaminoimidazole-Succinocarboxamide Synthetase | 5'-Phosphoribosyl-4-carboxy-5-aminoimidazole + ATP + L-Aspartate → ADP + Phosphate + 2 H+ + SAICAR | cytosol | 6.3.2.6 | gva:HMPREF0424_1030 | -
rxn05115_c: 5-carboxyamino-1-(5-phospho-D-ribosyl)imidazole carboxymutase | 5'-Phosphoribosyl-4-carboxy-5-aminoimidazole → H+ + 5-phosphoribosyl-5-carboxyaminoimidazole | cytosol | 5.4.99.18 | gva:HMPREF0424_1038 | -
rxn33474_c: 2'-Deoxyadenosine 5'-monophosphate phosphohydrolase | H2O + dAMP → Deoxyadenosine + Phosphate | cytosol | 3.1.3.5 | bana:BARAN1_0251 | -
rxn01508_c: ATP:deoxyadenosine 5'-phosphotransferase | ATP + Deoxyadenosine ⇌ ADP + H+ + dAMP | cytosol | 2.7.1.76 | - | -

Genes: gva:HMPREF0424_0213, gva:HMPREF0424_0272, gva:HMPREF0424_0176, gvh:HMPREF9231_0189, kcr:Kcr_0134, jpo:G7058_09485, hho:HydHO_0530, gva:HMPREF0424_0468, gva:HMPREF0424_0044, gva:HMPREF0424_0941, sphd:HY78_02190, gva:HMPREF0424_1114, sti:Sthe_0940, gva:HMPREF0424_0126, gva:HMPREF0424_0617, lsj:LSJ_0813c, gva:HMPREF0424_1271, slj:EGC82_09120, gva:HMPREF0424_0277, gva:HMPREF0424_0914, gva:HMPREF0424_1169, gva:HMPREF0424_1168, ruk:A4V00_16220, erm:EYR00_11420, gvh:HMPREF9231_0692, gva:HMPREF0424_0115, rpe:RPE_1761, abq:ABAZ39_06030, gak:X907_0578, rpd:RPD_1153, pmob:HG718_01310, sta:STHERM_c14920, opr:Ocepr_0567, saf:SULAZ_1426, cki:Calkr_2296, gva:HMPREF0424_0814, gva:HMPREF0424_1082, prag:EKN56_03970, gva:HMPREF0424_1032, gva:HMPREF0424_0626, gva:HMPREF0424_0834, syf:Synpcc7942_2454, gva:HMPREF0424_1133, gva:HMPREF0424_0364, gva:HMPREF0424_0707, gva:HMPREF0424_1039, same:SAMCFNEI73_pA0217, ter:Tery_3412, arp:NIES39_A07050, aba:Acid345_2395, gvg:HMPREF0421_21146, gva:HMPREF0424_1044, gva:HMPREF0424_0577, gva:HMPREF0424_1091, gva:HMPREF0424_0704, gva:HMPREF0424_0915, noy:EXE57_16890, gva:HMPREF0424_1029, gva:HMPREF0424_0340, cst:CLOST_0588, gva:HMPREF0424_1034, pas:Pars_2202, bana:BARAN1_0251, gva:HMPREF0424_0832, gva:HMPREF0424_0667, gva:HMPREF0424_1030, gva:HMPREF0424_0607, gva:HMPREF0424_1038, gva:HMPREF0424_1031, gva:HMPREF0424_1051